One subsystem of AGORA2 Bacteroides sp 20 3, a genome-scale metabolic model of Bacteroides sp 20 3, version 2.01: 3 reactions.

reaction | equation | compartment | EC | gene rule | PMID
Glycochenodeoxycholate hydrolysis by bile salt hydrolase (EC 3.5.1.24), periplasmatic | glycochenodeoxycholate + H2O => chenodeoxycholate + Glycine + H+ | periplasm | - | - | -
Taurochenodeoxycholate hydrolysis by bile salt hydrolase (EC 3.5.1.24, EC 3.5.1.74), periplasmatic | H2O + taurochenodeoxycholate => chenodeoxycholate + H+ + Taurine | periplasm | - | - | -
Taurocholate hydrolysis by bile salt hydrolase (EC 3.5.1.24), periplasmatic | H2O + taurocholate => Cholate + H+ + Taurine | periplasm | - | - | -

Subsystem: Bile acid metabolism